One subsystem of AGORA2 Staphylococcus epidermidis VCU144, a genome-scale metabolic model of Staphylococcus epidermidis VCU144, version 2.01: 13 reactions and 18 genes.

- ATP + 5-Phospho-alpha-D-ribose 1-diphosphate -> Diphosphate + 1-(5-Phosphoribosyl)-ATP in the cytosol. ATP phosphoribosyltransferase (EC 2.4.2.17), encoded by 904347.3.2036_2.peg or 904347.3.2037_1.peg. MetaNetX MNXR68424.
- Water + 1-(5-Phosphoribosyl)-ATP -> proton + Diphosphate + 1-(5-Phosphoribosyl)-AMP in the cytosol. phosphoribosyl-ATP pyrophosphatase (EC 3.6.1.31), encoded by 904347.3.2043_5_4.peg. MetaNetX MNXR4426.
- Water + 1-(5-Phosphoribosyl)-AMP -> 1-(5-Phosphoribosyl)-5-[(5-phosphoribosylamino)methylideneamino]imidazole-4-carboxamide in the cytosol. phosphoribosyl-AMP cyclohydrolase (EC 3.5.4.19), encoded by 904347.3.2043_5_4.peg. MetaNetX MNXR4424.
- 1-(5-Phosphoribosyl)-5-[(5-phosphoribosylamino)methylideneamino]imidazole-4-carboxamide <-> 5-[(5-phospho-1-deoxyribulos-1-ylamino)methylideneamino]-1-(5-phosphoribosyl)imidazole-4-carboxamide in the cytosol. 1-(5-phosphoribosyl)-5-[(5-phosphoribosylamino)methylideneamino)imidazole-4-carboxamide isomerase (EC 5.3.1.16), encoded by 904347.3.2041_6.peg. MetaNetX MNXR4439.
- L-glutamine + 5-[(5-phospho-1-deoxyribulos-1-ylamino)methylideneamino]-1-(5-phosphoribosyl)imidazole-4-carboxamide -> 5-Amino-1-(5-Phospho-D-ribosyl)imidazole-4-carboxamide + D-erythro-1-(Imidazol-4-yl)glycerol 3-phosphate + L-glutamate + proton in the cytosol. Imidazole-glycerol-3-phosphate synthase (EC 2.4.2.-), encoded by 904347.3.2040_7.peg. MetaNetX MNXR31741.
- D-erythro-1-(Imidazol-4-yl)glycerol 3-phosphate -> Water + 3-(Imidazol-4-yl)-2-oxopropyl phosphate in the cytosol. imidazoleglycerol-phosphate dehydratase (EC 4.2.1.19), encoded by 904347.3.2039_8.peg. MetaNetX MNXR3090.
- N-Formimidoyl-L-glutamate + Water + proton -> Formamide + L-glutamate in the cytosol. formimidoylglutamase (EC 3.5.3.8), encoded by SEVCU144_RS04975 or SEVCU144_RS10875. MetaNetX MNXR33152.
- Water + L-Histidinol + 2 Nicotinamide adenine dinucleotide -> 3 proton + L-histidine + 2 Nicotinamide adenine dinucleotide - reduced in the cytosol. histidinol dehydrogenase (EC 1.1.1.23), encoded by 904347.3.2038_15.peg. MetaNetX MNXR2968.
- L-Histidinol + Nicotinamide adenine dinucleotide <-> proton + L-Histidinal + Nicotinamide adenine dinucleotide - reduced in the cytosol. L-histidinol:NAD+ oxidoreductase, encoded by (WP_002468595.1 or SEVCU144_RS01440) or (WP_002468595.1 or SEVCU144_RS01440). MetaNetX MNXR58251.
- Water + L-Histidinal + Nicotinamide adenine dinucleotide -> 2 proton + L-histidine + Nicotinamide adenine dinucleotide - reduced in the cytosol. L-histidinal:NAD+ oxidoreductase, encoded by (WP_002468595.1 or SEVCU144_RS01440) or (SEVCU144_RS01440 or WP_002468595.1). MetaNetX MNXR59227.
- Water + imidazole-4-acetaldehyde + Nicotinamide adenine dinucleotide -> 2 proton + imidazol-4-ylacetate + Nicotinamide adenine dinucleotide - reduced in the cytosol. Imidazole Acetaldeyde Dehydrogenase (EC 1.2.1.3), encoded by WP_002468318.1 or WP_002468098.1 or SEVCU144_RS04560 or EQW00_RS02325 or SEVCU144_RS06275. Rhea 31062; KEGG R04065; MetaNetX MNXR95745.
- Water + Indole-3-acetamide -> indole-3-acetate + Ammonium in the cytosol. iad[c] amidohydrolase (EC 3.5.1.4), encoded by SEVCU144_RS04165. MetaNetX MNXR81679.
- Water + N-Formyl-L-aspartate <-> L-aspartate + Formate in the cytosol. N-Formyl-L-aspartate amidohydrolase, encoded by SEVCU144_RS06285.

Genes: 904347.3.2036_2.peg, 904347.3.2037_1.peg, SEVCU144_RS04975, SEVCU144_RS10875, 904347.3.2038_15.peg, WP_002468595.1, SEVCU144_RS01440, 904347.3.2040_7.peg, 904347.3.2039_8.peg, WP_002468318.1, WP_002468098.1, SEVCU144_RS04560, EQW00_RS02325, SEVCU144_RS06275, SEVCU144_RS04165, SEVCU144_RS06285, 904347.3.2043_5_4.peg, 904347.3.2041_6.peg

Subsystem: Histidine metabolism